Model Exported from COBRA Toolbox (emilpaulitz/PCM): MetaCyc:pyrimidine deoxyribonucleotide phosphorylation
Organism: an organism or community that the file does not name
4 reactions and 1 gene.

- Adenosine 5-triphosphate + H+, proton + dTDP => Adenosine 5-diphosphate + dTTP in the chloroplast. ATP:dTDP phosphotransferase, encoded by ATN13_5G62130.
- Adenosine 5-diphosphate + dTTP => Adenosine 5-triphosphate + H+, proton + dTDP in the chloroplast. ATP:dTDP phosphotransferase (reversible), encoded by ATN13_5G62130.
- Adenosine 5-triphosphate + H+, proton + dCDP => Adenosine 5-diphosphate + dCTP in the chloroplast. ATP:dCDP phosphotransferase, encoded by ATN13_5G62130.
- Adenosine 5-diphosphate + dCTP => Adenosine 5-triphosphate + H+, proton + dCDP in the chloroplast. ATP:dCDP phosphotransferase (reversible), encoded by ATN13_5G62130.